# Cardiolipin Biosynthesis CL(14:1(9Z)/15:0/20:1(11Z)/23:1(11Z)) (PW010809)

Organism: Saccharomyces cerevisiae S288C
Source: YMDB

## Reactions of these enzymes among the pathway's metabolites
1. PA(14:1(9Z)/15:0) + Hydrogen Ion + Cytidine triphosphate => Pyrophosphate + CDP-DG(14:1(9Z)/15:0); enzyme: Phosphatidate cytidylyltransferase (CDS1), Phosphatidate cytidylyltransferase, mitochondrial (TAM41)
2. CDP-DG(14:1(9Z)/15:0) + Glycerol 3-phosphate => PGP(16:0/16:0) + Hydrogen Ion + Cytidine monophosphate; enzyme: CDP-diacylglycerol--glycerol-3-phosphate 3-phosphatidyltransferase (PGS1)
3. PGP(16:0/16:0) + water => phosphate + PG(16:0/16:0); enzyme: Phosphatidylglycerophosphatase GEP4, mitochondrial (GEP4)
4. PG(16:0/16:0) + CDP-DG(20:1(11Z)/23:1(11Z)) => Cytidine monophosphate + Hydrogen Ion + CL(14:1(9Z)/15:0/20:1(11Z)/23:1(11Z)); enzyme: Cardiolipin synthase (CRD1)
5. CL(14:1(9Z)/15:0/20:1(11Z)/23:1(11Z)) => 1-MLCL(0:0/16:0/16:0/16:0); enzyme: Cld1p (N1P9W4)
6. 2-MLCL(16:0/16:0/16:0/0:0) => CL(14:1(9Z)/15:0/20:1(11Z)/23:1(11Z)); enzyme: Taz1p (N1NWI7)

## Proteins
Probable 1-acyl-sn-glycerol-3-phosphate acyltransferase (SLC1, YDL052C, P33333); Glycerol-3-phosphate O-acyltransferase 1 (GPT1, YBL011W, P32784); Glycerol-3-phosphate O-acyltransferase 2 (GPT2, YKR067W, P36148); Lysophospholipid acyltransferase (ALE1, YOR175C, Q08548); CDP-diacylglycerol--glycerol-3-phosphate 3-phosphatidyltransferase (PGS1, YCL004W, P25578); Phosphatidate cytidylyltransferase (CDS1, YBR029C, P38221); Cardiolipin synthase (CRD1, YDL142C, Q07560); Lipase 5 (TGL5, YOR081C, Q12043); Lipase 4 (TGL4, YKR089C, P36165); Phosphatidylglycerophosphatase GEP4, mitochondrial (GEP4, YHR100C, P38812); Taz1p (N1NWI7); Cld1p (N1P9W4); Mitochondrial distribution and morphology protein 35 (MDM35, YKL053C-A, O60200); Mitochondrial distribution and morphology protein 10 (MDM10, YAL010C, P18409); Maintenance of mitochondrial morphology protein 1 (MMM1, YLL006W, P41800); Mitochondrial distribution and morphology protein 34 (MDM34, YGL219C, P53083); Phosphatidate cytidylyltransferase, mitochondrial (TAM41, YGR046W, P53230); Protein UPS1, mitochondrial (UPS1, YLR193C, Q05776); Lysophosphatidic acid:oleoyl-CoA acyltransferase 1 (LOA1, YPR139C, Q06508); Mitochondrial distribution and morphology protein 12 (MDM12, YOL009C, Q92328)

## Metabolites
Coenzyme A; Glycerol 3-phosphate; Pyrophosphate; LPA(16:0/0:0); Cytidine triphosphate; Palmityl-CoA; Dihydroxyacetone phosphate; Cytidine monophosphate; NADPH; NADP; hexadec-2-enoyl-CoA; palmitoyl-CoA; hydron; water; phosphate; PA(16:0/16:1(9Z)); CL(14:1(9Z)/15:0/20:1(11Z)/23:1(11Z)); 1-MLCL(0:0/16:0/16:0/16:0); 2-MLCL(16:0/16:0/16:0/0:0); CDP-DG(14:1(9Z)/15:0); CDP-DG(20:1(11Z)/23:1(11Z)); PA(14:1(9Z)/15:0); PGP(16:0/16:0); PG(16:0/16:0); Glycerone phosphate